One subsystem of 851.301 (emmamglass/Bacterial_Pathogens_GENRE_Database), a genome-scale metabolic model of Fusobacterium nucleatum: 12 reactions and 12 genes.
The model file names no subsystems; reactions are grouped by the subsystem or pathway that their identifiers have in BiGG, VMH, KEGG or MetaCyc, so a group may be only a fragment of its pathway.
Gene identifiers with a prefix, such as snu:SPNA45_01674, appear to be sequence matches in KEGG and can belong to other species.

- NADP + 6-Phospho-D-gluconate <=> NADPH + D-Ribulose5-phosphate + CO2 in the cytosol. Phosphogluconate Dehydrogenase (Decarboxylating) (EC 1.1.1.351, 1.1.1.44), encoded by snu:SPNA45_01674.
- ribose-5-phosphate <=> D-Ribulose5-phosphate in the cytosol. 5-phosphoribose isomerase (EC 5.3.1.6), encoded by pcay:FRD00_24375 or fnt:HMPREF0405_01351.
- D-Ribulose5-phosphate <=> D-Xylulose5-phosphate in the cytosol. Erythrose-4-Phosphate Epimerase (EC 5.1.3.1), encoded by fhw:RN87_06300.
- D-Xylulose5-phosphate + alpha-D-Ribose 5-phosphate <=> Sedoheptulose7-phosphate + Glyceraldehyde3-phosphate in the cytosol. Transketolase (EC 2.2.1.1), encoded by fhw:RN87_10160 or fus:HMPREF0409_01204.
- D-Xylulose5-phosphate + D-Erythrose4-phosphate <=> Glyceraldehyde3-phosphate + 6-O-phosphonato-beta-D-fructofuranose in the cytosol. D-Fructose 6-phosphate:D-glyceraldehyde-3-phosphate glycolaldehyde transferase (EC 2.2.1.1), encoded by fhw:RN87_10160 or fus:HMPREF0409_01204.
- Glyceraldehyde3-phosphate + Sedoheptulose7-phosphate <=> D-Erythrose4-phosphate + 6-O-phosphonato-beta-D-fructofuranose in the cytosol. TRANSALDOL-RXN (EC 2.2.1.2), no gene assigned.
- D-Ribose + ATP <=> ADP + H+ + ribose-5-phosphate in the cytosol. Ribokinase (EC 2.7.1.15), encoded by sod:Sant_2358.
- ATP + ribose-5-phosphate <=> AMP + H+ + PRPP in the cytosol. 5-phosphoribose pyrophosphorylase (EC 2.7.6.1), encoded by fhw:RN87_01450.
- deoxyribose-5-phosphate + ADP + H+ <=> Thyminose + ATP in the cytosol. Deoxyribokinase (EC 2.7.1.15), encoded by sod:Sant_2358.
- Ribose 1-phosphate <=> alpha-D-Ribose 5-phosphate in the cytosol. Phosphoglucomutase (EC 5.4.2.2, 5.4.2.7), encoded by fhw:RN87_05820 or scou:SCORR_v1c07590.
- 2-keto-3-deoxygluconate + ATP <=> 2-Dehydro-3-deoxy-D-galactonate 6-phosphate + ADP + H+ in the cytosol. ATP:2-dehydro-3-deoxy-D-gluconate 6-phosphotransferase (EC 2.7.1.45), encoded by llp:GH975_03455.
- Gluconolactone + H2O <=> GLCN + H+ in the cytosol. D-Glucono-1,5-lactone lactonohydrolase (EC 3.1.1.17), encoded by psl:Psta_4204.

Subsystem: Pentose phosphate pathway